Chlorocyclohexane and chlorobenzene degradation in Gordonibacter pamelaeae 7-10-1-b
Subsystem of Path2Models BMID000000142518, a genome-scale metabolic model of Gordonibacter pamelaeae 7-10-1-b. It holds 1 reaction and 1 gene.
The model assigns no subsystems; reactions are grouped by the KEGG pathway of their KEGG reaction, so a group may be only a fragment of its pathway. Arrows are two-way because the pipeline did not curate directions.

- H(+) + glycolate + Cl(-) ⇌ chloroacetate + H2O in the intracellular. Chloroacetic acid halidohydrolase (EC 3.8.1.10, 3.8.1.2, 3.8.1.3, 3.8.1.9), encoded by GPA_15450. KEGG R05287.